EMBL GEMs Butyricicoccus pullicaecorum 1 2: genome-scale metabolic model of Butyricicoccus pullicaecorum 1 2
Built automatically with CarveMe from the RefSeq genome (Machado et al. 2018, PMID 30192979).

The model has 1251 reactions, 919 metabolites and 589 genes. Metabolites by compartment: cytosol 672, extracellular space 131, periplasm 116.
The model file names no subsystems; reactions are grouped by the subsystem or pathway that their identifiers have in BiGG, VMH, KEGG or MetaCyc, so a group may be only a fragment of its pathway.

Subsystems (reactions, genes):
- Exchange and demand reactions: 133, 0
- Cell Envelope Biosynthesis: 101, 35
- Glycerophospholipid metabolism: 99, 14
- Cofactor and Prosthetic Group Biosynthesis: 94, 71
- Transport, Inner Membrane: 89, 49
- Nucleotide Salvage Pathway: 82, 48
- Alternate Carbon Metabolism: 79, 65
- Transport: 74, 96
- Membrane Lipid Metabolism: 38, 10
- Transport, extracellular: 37, 24
- Transport, Outer Membrane Porin: 32, 1
- Inorganic Ion Transport and Metabolism: 27, 16
- Arginine and proline metabolism: 22, 21
- Purine and Pyrimidine Biosynthesis: 22, 23
- Glycolysis / Gluconeogenesis: 19, 29
- Reactions with no subsystem: 17, 14
- Tyrosine, Tryptophan, and Phenylalanine Metabolism: 16, 16
- Valine, leucine, and isoleucine metabolism: 15, 10
- Threonine and Lysine Metabolism: 13, 15
- Pentose phosphate pathway: 12, 13
- Methionine Metabolism: 11, 12
- Murein Recycling: 10, 7
- Histidine metabolism: 10, 12
- Folate Metabolism: 9, 6
- Pyruvate metabolism: 8, 9
- Glycine and Serine Metabolism: 8, 9
- Citric Acid Cycle: 7, 8
- Carbohydrates and related molecules: 7, 4
- Vitamins and Cofactor Biosynthesis: 7, 5
- Alanine and Aspartate Metabolism: 6, 8
- Cysteine Metabolism: 6, 7
- 4 hydroxyphenylacetate catabolism: 5, 2
- Lipids: 5, 2
- Amino acids and related molecules: 5, 4
- Central Metabolism: 5, 8
- Murein Biosynthesis: 5, 3
- Butanoate metabolism: 4, 2
- Transport, Outer Membrane: 4, 1
- Amino Acid Metabolism: 4, 5
- Pyrimidine metabolism: 4, 4
- Valine, leucine and isoleucine degradation: 4, 2
- Fatty Acid Metabolism: 4, 0
- NAD Metabolism: 4, 2
- Fatty Acid Degradation: 3, 3
- Lysine biosynthesis: 3, 2
- Nucleotide Metabolism: 3, 3
- Nucleotides: 3, 1
- ATP-driven transport: 3, 8
- Oxidative Phosphorylation: 3, 5
- Folate biosynthesis: 3, 0
- Fatty acid activation: 3, 1
- Energy Metabolism: 3, 4
- Starch and sucrose metabolism: 3, 2
- Methylglyoxal Metabolism: 3, 4
- Glycine, serine, alanine, and threonine metabolism: 3, 3
- Anaplerotic Reactions: 3, 2
- Aromatic Compound degradation: 2, 0
- Purine metabolism: 2, 1
- Pyrimidine catabolism: 2, 1
- Riboflavin metabolism: 2, 2
- Polyprenyl Metabolism: 2, 1
- Galactose metabolism: 2, 2
- Glutamate metabolism: 2, 3
- Biomass and maintenance functions: 2, 3
- Respiration: 2, 1
- Benzoate degradation: 1, 1
- Coenzymes and prosthetic groups: 1, 0
- IMP Biosynthesis: 1, 1
- Glycerolipid metabolism: 1, 2
- Sulfur metabolism: 1, 0
- Nitrogen metabolism: 1, 1
- Phenylacetyl-CoA pathway: 1, 0
- Phosphate and sulfur: 1, 0
- Membrane bioenergetics: 1, 1
- Putative Transporters: 1, 0
- Glyoxylate Metabolism: 1, 0
- Nitrite metabolism: 1, 1
- Tyrosine metabolism: 1, 1
- Citrate cycle (TCA cycle): 1, 1
- Inositol phosphate metabolism: 1, 0
- Nicotinate and nicotinamide metabolism: 1, 1
- Nitrate Reduction Pathway: 1, 0
- TCA cycle: 1, 1
- Phenylalanine metabolism: 1, 0
- Nucleotides and nucleic acids: 1, 1
- Raffinose Metabolism: 1, 3
- Alternate Carbon source: 1, 1
- Fructose and mannose metabolism: 1, 1
- Secondary transporters: 1, 1
- SUCC transport: 1, 1
- Lipopolysaccharide biosynthesis: 1, 0
- Cofactor and Prosthetic Group Metabolism: 1, 2
- Nucleotide interconversion: 1, 0
- Thiamine metabolism: 1, 1
- Tryptophan metabolism: 1, 2
- Aminosugar metabolism: 1, 1

Biomass reaction Biomass reaction: 0.000215957 10-Formyltetrahydrofolate + 0.497466 L-Alanine + 0.000215957 S-Adenosyl-L-methionine + 0.286451 L-Arginine + 0.233442 L-Asparagine + 0.233442 L-Aspartate + 52.4155 ATP + 0.00504062 Calcium + 0.00504062 Chloride + 0.000557809 Coenzyme A + 9.68419e-05 Co2+ + 0.129292 CTP + 0.000686609 Cu2+ + 0.0886878 L-Cysteine + 0.0253397 DATP + 0.0261638 DCTP + 0.0261638 DGTP + 0.0253397 DTTP + 0.000215957 Flavin adenine dinucleotide oxidized + 0.00650293 Fe2+ + 0.00756142 Fe3+ + 0.254849 L-Glutamine + 0.254849 L-Glutamate + 0.59329 Glycine + 0.208303 GTP + 47.0666 H2O + 0.0917461 L-Histidine + 0.281354 L-Isoleucine + 0.189029 Potassium + 0.436303 L-Leucine + 0.332324 L-Lysine + 0.148832 L-Methionine + 0.00840103 Magnesium + 0.000215957 5,10-Methylenetetrahydrofolate + 0.000669178 Mn2+ + 9.68419e-05 Menaquinol 8 + 0.00177318 Nicotinamide adenine dinucleotide + 0.000432883 Nicotinamide adenine dinucleotide phosphate + 0.179414 L-Phenylalanine + 0.214074 L-Proline + 0.000215957 Pyridoxal 5'-phosphate + 0.000215957 Riboflavin + 0.208977 L-Serine + 0.004201 Sulfate + 0.000215957 5,6,7,8-Tetrahydrofolate + 0.000215957 Thiamine diphosphate + 0.245675 L-Threonine + 0.0550478 L-Tryptophan + 0.133541 L-Tyrosine + 0.0968419 Undecaprenyl-diphospho-N-acetylmuramoyl-(N-acetylglucosamine)-L-ala-D-glu-meso-2,6-diaminopimeloyl-D-ala-D-ala + 0.139553 UTP + 0.409798 L-Valine + 0.000330231 Zinc => 52.2462 ADP + 52.2462 H+ + 52.242 Phosphate + 0.749462 Diphosphate